blankName (saracardoso/Metabolic_Models): N-glycan metabolism
Organism: Homo sapiens
84 reactions and 69 genes.

1. MAR07274, EC 2.4.1.258
   dolichyl-phosphate-D-mannose + G00006 → dolichyl-phosphate + G10595 + H+  (endoplasmic reticulum)
   Genes: ALG3

2. MAR07261, EC 2.4.1.256
   dolichyl-phosphate + H2O → dolichol + Pi  (endoplasmic reticulum)
   Genes: ALG10 Closed in the default model.

3. Dolichol Diffusion, Human (Uterus) (MAR00333), EC 3.6.1.43
   dolichol [endoplasmic reticulum] → dolichol [cytosol] Closed in the default model.

4. MAR07263, EC 2.7.1.108
   CTP + dolichol → CDP + dolichyl-phosphate + H+  (cytosol)
   Genes: DOLK Closed in the default model.

5. MAR07264, EC 2.7.8.15
   dolichyl-phosphate + UDP-N-acetylglucosamine → N-acetyl-D-glucosaminyldiphosphodolichol + UMP  (cytosol)
   Genes: DPAGT1

6. MAR07265, EC 2.4.1.141
   N-acetyl-D-glucosaminyldiphosphodolichol + UDP-N-acetylglucosamine → H+ + N,N-chitobiosyldiphosphodolichol + UDP  (cytosol)
   Genes: ALG13 or ALG14

7. MAR07266, EC 2.4.1.142
   GDP-mannose + N,N-chitobiosyldiphosphodolichol → beta-D-mannosyldiacetylchitobiosyldiphosphodolichol + GDP + H+  (cytosol)
   Genes: ALG1

8. MAR07267, EC 2.4.1.132
   beta-D-mannosyldiacetylchitobiosyldiphosphodolichol + GDP-mannose → alpha-D-mannosyl-beta-D-mannosyl-diacetylchitobiosyldiphosphodolichol + GDP + H+  (cytosol)
   Genes: ALG2

9. MAR07268, EC 2.4.1.257
   alpha-D-mannosyl-beta-D-mannosyl-diacetylchitobiosyldiphosphodolichol + GDP-mannose → G00005 + GDP + H+  (cytosol)
   Genes: ALG2

10. MAR07269, EC 2.4.1.131
   G00005 + GDP-mannose → G10526 + GDP + H+  (cytosol)
   Genes: ALG11

11. MAR07270, EC 2.4.1.131
   G10526 + GDP-mannose → G00006 + GDP + H+  (cytosol)
   Genes: ALG11

12. MAR07271, EC 2.4.1.83
   dolichyl-phosphate + GDP-mannose → dolichyl-phosphate-D-mannose + GDP  (cytosol)
   Genes: (DPM1 and DPM2 and DPM3) or ALG12

13. UDPglucose:Dolichyl-Phosphate Beta-D-Glucosyltransferase (Liver) (MAR01818), EC 2.4.1.117
   dolichyl-phosphate + UDP-glucose → UDP + dolichyl-D-glucosyl-phosphate  (cytosol)
   Genes: ALG5
   Evidence: PMID 8280060

14. Dolichyl Beta-D-Glucosyl Phosphate Flippase (Liver) (MAR00316)
   dolichyl-D-glucosyl-phosphate [cytosol] → dolichyl-D-glucosyl-phosphate [endoplasmic reticulum]
   Evidence: PMID 12137737

15. MAR07279, EC 2.4.1.267
   dolichyl-D-glucosyl-phosphate + G00007 → dolichyl-phosphate + G10598 + H+  (endoplasmic reticulum)
   Genes: ALG6

16. MAR07278, EC 2.4.1.117
   dolichyl-phosphate + UDP-glucose → dolichyl-D-glucosyl-phosphate + UDP  (endoplasmic reticulum)
   Genes: ALG5

17. MAR07280, EC 2.4.1.265
   dolichyl-D-glucosyl-phosphate + G10598 → dolichyl-phosphate + G10599 + H+  (endoplasmic reticulum)
   Genes: ALG8

18. MAR07281, EC 2.4.1.256
   dolichyl-D-glucosyl-phosphate + G10599 → (Glc)3 (GlcNAc)2 (Man)9 (PP-Dol)1 + dolichyl-phosphate + H+  (endoplasmic reticulum)
   Genes: ALG10 or ALG10B or ALG8

19. MAR07285, EC 2.4.99.18
   (Glc)3 (GlcNAc)2 (Man)9 (PP-Dol)1 + [protein]-L-asparagine → (alpha-D-Glucosyl)3-(alpha-D-mannosyl)8-beta-D-mannosyl-diacetylchitobiosyl-L-asparagine (protein) + dolichyl-diphosphate + H+  (endoplasmic reticulum)
   Genes: (RPN2 and DAD1 and STT3A and RPN1 and DDOST) or (TUSC3 and RPN2 and DAD1 and STT3B and RPN1 and DDOST)

20. MAR07286, EC 3.2.1.106
   (alpha-D-Glucosyl)3-(alpha-D-mannosyl)8-beta-D-mannosyl-diacetylchitobiosyl-L-asparagine (protein) + H2O → (alpha-D-Glucosyl)2-(alpha-D-mannosyl)8-beta-D-mannosyl-diacetylchitobiosyl-L-asparagine (protein) + glucose  (endoplasmic reticulum)
   Genes: MOGS

21. MAR07287, EC 3.2.1.84
   (alpha-D-Glucosyl)2-(alpha-D-mannosyl)8-beta-D-mannosyl-diacetylchitobiosyl-L-asparagine (protein) + H2O → (alpha-D-Glucosyl)-(alpha-D-mannosyl)8-beta-D-mannosyl-diacetylchitobiosyl-L-asparagine (protein) + glucose  (endoplasmic reticulum)
   Genes: GANAB

22. MAR07288
   (alpha-D-Glucosyl)-(alpha-D-mannosyl)8-beta-D-mannosyl-diacetylchitobiosyl-L-asparagine (protein) + H2O → glucosyl-(alpha-D-mannosyl)7-beta-D-mannosyl-diacetylchitobiosyl-L-asparagine, isoform C (protein) + mannose  (endoplasmic reticulum)

23. MAR07291, EC 3.2.1.113
   glucosyl-(alpha-D-mannosyl)7-beta-D-mannosyl-diacetylchitobiosyl-L-asparagine, isoform C (protein) + H2O → glucosyl-(alpha-D-mannosyl)6-beta-D-mannosyl-diacetylchitobiosyl-L-asparagine (protein) + mannose  (endoplasmic reticulum)
   Genes: MAN1A1 or MAN1C1 or MAN1B1 or MAN1A2

24. MAR07289, EC 3.2.1.113
   (alpha-D-Glucosyl)-(alpha-D-mannosyl)8-beta-D-mannosyl-diacetylchitobiosyl-L-asparagine (protein) + H2O → glucosyl-(alpha-D-mannosyl)7-beta-D-mannosyl-diacetylchitobiosyl-L-asparagine, isoform B (protein) + mannose  (endoplasmic reticulum)
   Genes: MAN1A1 or MAN1C1 or MAN1B1 or MAN1A2 Closed in the default model.

25. MAR07292
   glucosyl-(alpha-D-mannosyl)7-beta-D-mannosyl-diacetylchitobiosyl-L-asparagine, isoform B (protein) + H2O → glucosyl-(alpha-D-mannosyl)6-beta-D-mannosyl-diacetylchitobiosyl-L-asparagine (protein) + mannose  (endoplasmic reticulum) Closed in the default model.

26. MAR07290
   (alpha-D-Glucosyl)-(alpha-D-mannosyl)8-beta-D-mannosyl-diacetylchitobiosyl-L-asparagine (protein) + H2O → (alpha-D-mannosyl)8-beta-D-mannosyl-diacetylchitobiosyl-L-asparagine (protein) + glucose  (endoplasmic reticulum) Closed in the default model.

27. MAR07293, EC 3.2.1.113
   (alpha-D-mannosyl)8-beta-D-mannosyl-diacetylchitobiosyl-L-asparagine (protein) + H2O → (alpha-D-mannosyl)7-beta-D-mannosyl-diacetylchitobiosyl-L-asparagine, isoform B (protein) + mannose  (endoplasmic reticulum)
   Genes: MAN1A1 or MAN1C1 or MAN1B1 or MAN1A2 Closed in the default model.

28. MAR08691
   dolichyl-diphosphate + H2O → dolichyl-phosphate + H+ + Pi  (endoplasmic reticulum)
   Genes: DOLPP1

29. MAR08692
   dolichyl-D-glucosyl-phosphate + H2O → dolichyl-phosphate + glucose + H+  (endoplasmic reticulum) Closed in the default model.

30. MAR07275, EC 2.4.1.259
   dolichyl-phosphate-D-mannose + G10595 → dolichyl-phosphate + G10596 + H+  (endoplasmic reticulum)
   Genes: (DPM1 and DPM2 and DPM3) or ALG9

31. MAR07276, EC 2.4.1.260
   dolichyl-phosphate-D-mannose + G10596 → dolichyl-phosphate + G10597 + H+  (endoplasmic reticulum)
   Genes: ALG12 or ALG3

32. MAR07277, EC 2.4.1.261
   dolichyl-phosphate-D-mannose + G10597 → dolichyl-phosphate + G00007 + H+  (endoplasmic reticulum)
   Genes: ALG9

33. MAR07301
   (alpha-D-Glucosyl)3-(alpha-D-mannosyl)8-beta-D-mannosyl-diacetylchitobiosyl-L-asparagine (protein) + 4 H2O → (alpha-D-mannosyl)7-beta-D-mannosyl-diacetylchitobiosyl-L-asparagine, isoform A (protein) + 3 glucose + mannose  (Golgi apparatus) Closed in the default model.

34. MAR07310, EC 3.2.1.113
   (alpha-D-mannosyl)7-beta-D-mannosyl-diacetylchitobiosyl-L-asparagine, isoform A (protein) + H2O → (alpha-D-mannosyl)6-beta-D-mannosyl-diacetylchitobiosyl-L-asparagine (protein) (A) + mannose  (Golgi apparatus)
   Genes: MAN1A1 or MAN1C1 or MAN1B1 or MAN1A2 Closed in the default model.

35. MAR07315, EC 3.2.1.113
   (alpha-D-mannosyl)6-beta-D-mannosyl-diacetylchitobiosyl-L-asparagine (protein) (A) + H2O → (alpha-D-mannosyl)5-beta-D-mannosyl-diacetylchitobiosyl-L-asparagine (protein) (C) + mannose  (Golgi apparatus)
   Genes: MAN1A1 or MAN1C1 or MAN1B1 or MAN1A2 Closed in the default model.

36. MAR07320, EC 3.2.1.113
   (alpha-D-mannosyl)5-beta-D-mannosyl-diacetylchitobiosyl-L-asparagine (protein) (C) + H2O → (alpha-D-mannosyl)4-beta-D-mannosyl-diacetylchitobiosyl-L-asparagine (protein) + mannose  (Golgi apparatus)
   Genes: MAN1A1 or MAN1C1 or MAN1B1 or MAN1A2 Closed in the default model.

37. MAR07323, EC 2.4.1.101
   (alpha-D-mannosyl)4-beta-D-mannosyl-diacetylchitobiosyl-L-asparagine (protein) + UDP-N-acetylglucosamine → H+ + nm4masn + UDP  (Golgi apparatus)
   Genes: MGAT1

38. MAR07324, EC 3.2.1.114
   2 H2O + nm4masn → 2 mannose + nm2masn  (Golgi apparatus)
   Genes: MAN2A1 or MAN2A2

39. MAR07325, EC 2.4.1.143
   nm2masn + UDP-N-acetylglucosamine → H+ + n2m2masn + UDP  (Golgi apparatus)
   Genes: MGAT2

40. MAR07326, EC 2.4.1.144
   n2m2masn + UDP-N-acetylglucosamine → H+ + n2m2nmasn + UDP  (Golgi apparatus)
   Genes: MGAT3

41. MAR07327, EC 2.4.1.145
   n2m2masn + UDP-N-acetylglucosamine → G00020 + H+ + UDP  (Golgi apparatus)
   Genes: MGAT4A or MGAT4B or MGAT4C

42. MAR07328, EC 2.4.1.155
   G00020 + UDP-N-acetylglucosamine → G00021 + H+ + UDP  (Golgi apparatus)
   Genes: MGAT5

43. MAR07329, EC 2.4.1.201
   G00021 + UDP-N-acetylglucosamine → G00022 + H+ + UDP  (Golgi apparatus)
   Genes: MGAT4C
   Evidence: PMID 10570912

44. MAR07332, EC 2.4.1.68
   GDP-L-fucose + n2m2masn → fn2m2masn + GDP + H+  (Golgi apparatus)
   Genes: FUT8

45. MAR07333, EC 2.4.1.38
   fn2m2masn + 2 UDP-galactose → 2 H+ + l2fn2m2masn + 2 UDP  (Golgi apparatus)
   Genes: B4GALT1 or B4GALT2 or B4GALT5 or B4GALT3

46. MAR07334, EC 2.4.99.1
   2 CMP-N-acetylneuraminate + l2fn2m2masn → 2 CMP + 2 H+ + PA6  (Golgi apparatus)
   Genes: ST6GAL1 or ST6GAL2

47. MAR08693, EC 2.4.1.145
   n2m2masn + UDP-N-acetylglucosamine → H+ + n3m2masn + UDP  (Golgi apparatus)
   Genes: MGAT4A or MGAT4B or MGAT4C

48. MAR08694, EC 2.4.1.155
   n3m2masn + UDP-N-acetylglucosamine → H+ + n4m2masn + UDP  (Golgi apparatus)
   Genes: MGAT5

49. MAR08695
   n4m2masn + UDP-N-acetylglucosamine → H+ + n5m2masn + UDP  (Golgi apparatus)

50. MAR07313, EC 3.2.1.113
   (alpha-D-mannosyl)7-beta-D-mannosyl-diacetylchitobiosyl-L-asparagine, isoform A (protein) + H2O → (alpha-D-mannosyl)6-beta-D-mannosyl-diacetylchitobiosyl-L-asparagine (protein) (C) + mannose  (Golgi apparatus)
   Genes: MAN1A1 or MAN1C1 or MAN1B1 or MAN1A2 Closed in the default model.

51. MAR07319, EC 3.2.1.113
   (alpha-D-mannosyl)6-beta-D-mannosyl-diacetylchitobiosyl-L-asparagine (protein) (C) + H2O → (alpha-D-mannosyl)5-beta-D-mannosyl-diacetylchitobiosyl-L-asparagine (protein) (C) + mannose  (Golgi apparatus)
   Genes: MAN1A1 or MAN1C1 or MAN1B1 or MAN1A2 Closed in the default model.

52. MAR07302
   (alpha-D-Glucosyl)2-(alpha-D-mannosyl)8-beta-D-mannosyl-diacetylchitobiosyl-L-asparagine (protein) + 3 H2O → (alpha-D-mannosyl)7-beta-D-mannosyl-diacetylchitobiosyl-L-asparagine, isoform A (protein) + 2 glucose + mannose  (Golgi apparatus) Closed in the default model.

53. MAR07303
   (alpha-D-Glucosyl)-(alpha-D-mannosyl)8-beta-D-mannosyl-diacetylchitobiosyl-L-asparagine (protein) + 2 H2O → (alpha-D-mannosyl)7-beta-D-mannosyl-diacetylchitobiosyl-L-asparagine, isoform A (protein) + glucose + mannose  (Golgi apparatus) Closed in the default model.

54. MAR07304
   glucosyl-(alpha-D-mannosyl)7-beta-D-mannosyl-diacetylchitobiosyl-L-asparagine, isoform C (protein) + 2 H2O → (alpha-D-mannosyl)6-beta-D-mannosyl-diacetylchitobiosyl-L-asparagine (protein) (C) + glucose + mannose  (Golgi apparatus) Closed in the default model.

55. MAR07305
   glucosyl-(alpha-D-mannosyl)7-beta-D-mannosyl-diacetylchitobiosyl-L-asparagine, isoform B (protein) + 2 H2O → (alpha-D-mannosyl)6-beta-D-mannosyl-diacetylchitobiosyl-L-asparagine (protein) (B2) + glucose + mannose  (Golgi apparatus) Closed in the default model.

56. MAR07317, EC 3.2.1.113
   (alpha-D-mannosyl)6-beta-D-mannosyl-diacetylchitobiosyl-L-asparagine (protein) (B2) + H2O → (alpha-D-mannosyl)5-beta-D-mannosyl-diacetylchitobiosyl-L-asparagine (protein) (B1) + mannose  (Golgi apparatus)
   Genes: MAN1A1 or MAN1C1 or MAN1B1 or MAN1A2 Closed in the default model.

57. MAR07321, EC 3.2.1.113
   (alpha-D-mannosyl)5-beta-D-mannosyl-diacetylchitobiosyl-L-asparagine (protein) (B1) + H2O → (alpha-D-mannosyl)4-beta-D-mannosyl-diacetylchitobiosyl-L-asparagine (protein) + mannose  (Golgi apparatus)
   Genes: MAN1A1 or MAN1C1 or MAN1B1 or MAN1A2

58. MAR07318, EC 3.2.1.113
   (alpha-D-mannosyl)6-beta-D-mannosyl-diacetylchitobiosyl-L-asparagine (protein) (B2) + H2O → (alpha-D-mannosyl)5-beta-D-mannosyl-diacetylchitobiosyl-L-asparagine (protein) (B2) + mannose  (Golgi apparatus)
   Genes: MAN1A1 or MAN1C1 or MAN1B1 or MAN1A2 Closed in the default model.

59. MAR07322, EC 3.2.1.113
   (alpha-D-mannosyl)5-beta-D-mannosyl-diacetylchitobiosyl-L-asparagine (protein) (B2) + H2O → (alpha-D-mannosyl)4-beta-D-mannosyl-diacetylchitobiosyl-L-asparagine (protein) + mannose  (Golgi apparatus)
   Genes: MAN1A1 or MAN1C1 or MAN1B1 or MAN1A2 Closed in the default model.

60. MAR07306
   glucosyl-(alpha-D-mannosyl)6-beta-D-mannosyl-diacetylchitobiosyl-L-asparagine (protein) + 2 H2O → (alpha-D-mannosyl)5-beta-D-mannosyl-diacetylchitobiosyl-L-asparagine (protein) (B1) + glucose + mannose  (Golgi apparatus)

61. MAR07308, EC 3.2.1.113
   (alpha-D-mannosyl)8-beta-D-mannosyl-diacetylchitobiosyl-L-asparagine (protein) + H2O → (alpha-D-mannosyl)7-beta-D-mannosyl-diacetylchitobiosyl-L-asparagine, isoform A (protein) + mannose  (Golgi apparatus)
   Genes: MAN1A1 or MAN1C1 or MAN1B1 or MAN1A2 Closed in the default model.

62. MAR07309, EC 3.2.1.113
   (alpha-D-mannosyl)8-beta-D-mannosyl-diacetylchitobiosyl-L-asparagine (protein) + H2O → (alpha-D-mannosyl)7-beta-D-mannosyl-diacetylchitobiosyl-L-asparagine, isoform C (protein) + mannose  (Golgi apparatus)
   Genes: MAN1A1 or MAN1C1 or MAN1B1 or MAN1A2 Closed in the default model.

63. MAR07314, EC 3.2.1.113
   (alpha-D-mannosyl)7-beta-D-mannosyl-diacetylchitobiosyl-L-asparagine, isoform C (protein) + H2O → (alpha-D-mannosyl)6-beta-D-mannosyl-diacetylchitobiosyl-L-asparagine (protein) (C) + mannose  (Golgi apparatus)
   Genes: MAN1A1 or MAN1C1 or MAN1B1 or MAN1A2 Closed in the default model.

64. MAR07311, EC 3.2.1.113
   (alpha-D-mannosyl)7-beta-D-mannosyl-diacetylchitobiosyl-L-asparagine, isoform B (protein) + H2O → (alpha-D-mannosyl)6-beta-D-mannosyl-diacetylchitobiosyl-L-asparagine (protein) (B1) + mannose  (Golgi apparatus)
   Genes: MAN1A1 or MAN1C1 or MAN1B1 or MAN1A2 Closed in the default model.

65. MAR07316, EC 3.2.1.113
   (alpha-D-mannosyl)6-beta-D-mannosyl-diacetylchitobiosyl-L-asparagine (protein) (B1) + H2O → (alpha-D-mannosyl)5-beta-D-mannosyl-diacetylchitobiosyl-L-asparagine (protein) (B1) + mannose  (Golgi apparatus)
   Genes: MAN1A1 or MAN1C1 or MAN1B1 or MAN1A2 Closed in the default model.

66. MAR07312, EC 3.2.1.113
   (alpha-D-mannosyl)7-beta-D-mannosyl-diacetylchitobiosyl-L-asparagine, isoform B (protein) + H2O → (alpha-D-mannosyl)6-beta-D-mannosyl-diacetylchitobiosyl-L-asparagine (protein) (B2) + mannose  (Golgi apparatus)
   Genes: MAN1A1 or MAN1C1 or MAN1B1 or MAN1A2 Closed in the default model.

67. MAR07580, EC 3.2.1.51
   H2O + PA6 → 6-deoxy-L-galactose + de-Fuc form of PA6  (extracellular)
   Genes: FUCA2 or FUCA1

68. MAR07582, EC 3.2.1.51
   H2O + PA6 → 6-deoxy-L-galactose + de-Fuc form of PA6  (lysosome)
   Genes: FUCA2 or FUCA1

69. MAR07574, EC 3.5.1.26
   de-Fuc form of PA6 + H2O → [protein]-L-asparagine + de-Fuc form of PA6 (wo peptide linkage)  (lysosome)
   Genes: AGA

70. MAR07575, EC 3.2.1.96
   de-Fuc form of PA6 (wo peptide linkage) + H2O → de-Fuc, GlcNAc removed PA6 (wo peptide linkage) + N-acetylglucosamine  (lysosome)
   Genes: ENGASE

71. MAR07576, EC 3.4.16.5, 3.2.1.18, 3.2.1.23
   de-Fuc, GlcNAc removed PA6 (wo peptide linkage) + 2 H2O → l2n2m2mn + 2 N-acetylneuraminate  (lysosome)
   Genes: CTSA or NEU2 or NEU3 or GLB1 or NEU4 or NEU1

72. MAR07577, EC 3.1.6.4, 3.2.1.18, 3.2.1.23, 3.4.16.5
   2 H2O + l2n2m2mn → 2 galactose + n2m2mn  (lysosome)
   Genes: CTSA and GALNS and GLB1 and NEU1

73. MAR07578, EC 3.2.1.52
   2 H2O + n2m2mn → (alpha-D-mannosyl)2-beta-D-mannosyl-N-acetylglucosamine + 2 N-acetylglucosamine  (lysosome)
   Genes: HEXB or HEXD or HEXA

74. MAR07428, EC 3.2.1.24
   (alpha-D-mannosyl)2-beta-D-mannosyl-N-acetylglucosamine + 2 H2O → beta-1,4-mannose-N-acetylglucosamine + 2 mannose  (lysosome)
   Genes: MAN2B2 or MAN2B1 or MAN2C1

75. MAR07429, EC 3.2.1.25
   beta-1,4-mannose-N-acetylglucosamine + H2O → mannose + N-acetylglucosamine  (lysosome)
   Genes: MANBA

76. MAR07585, EC 3.5.1.26
   H2O + n2m2nmasn → [protein]-L-asparagine + n2m2nm  (lysosome)
   Genes: AGA

77. MAR07586
   H2O + n2m2nm → n2m2nmn + N-acetylglucosamine  (lysosome)
   Genes: ENGASE

78. MAR07587, EC 3.2.1.52
   3 H2O + n2m2nmn → (alpha-D-mannosyl)2-beta-D-mannosyl-N-acetylglucosamine + 3 N-acetylglucosamine  (lysosome)
   Genes: HEXB or HEXD or HEXA

79. MAR01532, EC 2.5.1.10
   PPi + trans,trans,cis-geranyl-geranyl-pp ⇌ dimethylallyl-PP + farnesyl-PP  (cytosol)
   Genes: GGPS1 or FDPS
   Evidence: PMID 9741684, 9054372

80. Farnesyltranstransferase (Trans, Trans, Cis-Geranylgeranyl Diphosphate-Generating) (MAR11409), EC 6.3.2.17
   farnesyl-PP + isopentenyl-pPP → PPi + trans,trans,cis-geranyl-geranyl-pp  (cytosol) Closed in the default model.

81. MAR07254, EC 2.5.1.87
   16 isopentenyl-pPP + trans,trans,cis-geranyl-geranyl-pp → dehydrodolichol-diphosphate + 16 PPi  (cytosol)
   Genes: DHDDS

82. MAR07258
   dehydrodolichol-diphosphate + H2O → dehydrodolichol-phosphate + H+ + Pi  (cytosol)

83. MAR07259
   dehydrodolichol-phosphate + H2O → dehydrodolichol + Pi  (cytosol)

84. MAR07260
   dehydrodolichol + H+ + NADPH → dolichol + NADP+  (cytosol)

Genes: GGPS1, FDPS, DHDDS, ALG10, DOLK, DPAGT1, ALG13, ALG14, ALG1, ALG2, ALG11, DPM1, DPM2, DPM3, ALG12, ALG3, ALG9, ALG5, ALG6, ALG8, ALG10B, RPN2, DAD1, STT3A, RPN1, DDOST, TUSC3, STT3B, MOGS, GANAB, MAN1A1, MAN1C1, MAN1B1, MAN1A2, MGAT1, MAN2A1, MAN2A2, MGAT2, MGAT3, MGAT4A, MGAT4B, MGAT4C, MGAT5, FUT8, B4GALT1, B4GALT2, B4GALT5, B4GALT3, ST6GAL1, ST6GAL2, MAN2B2, MAN2B1, MAN2C1, MANBA, AGA, ENGASE, CTSA, NEU2, NEU3, GLB1, NEU4, NEU1, GALNS, HEXB, HEXD, HEXA, FUCA2, FUCA1, DOLPP1